De Novo Triacylglycerol Biosynthesis TG(22:1(13Z)/18:0/20:5(5Z,8Z,11Z,14Z,17Z)) (PW157652)

Organism: Bos taurus
Category: Metabolic
Propagated by homology from PW024327

Reactions among these elements
1. Dihydroxyacetone phosphate + NADH => Glycerol 3-phosphate + NAD; catalysed by Glycerol-3-phosphate dehydrogenase [NAD(+)], cytoplasmic (GPD1)
2. Erucoyl-CoA + Glycerol 3-phosphate => Coenzyme A + LysoPA(22:1(13Z)/0:0); catalysed by Glycerol-3-phosphate acyltransferase (GNPAT)
3. LysoPA(22:1(13Z)/0:0) + Stearoyl-CoA => Coenzyme A + PA(22:1(13Z)/18:0); catalysed by 1-Acyl-sn-glycerol-3-phosphate acyltransferase
4. PA(22:1(13Z)/18:0) + Water => DG(22:1(13Z)/18:0/0:0) + Phosphate; catalysed by Phosphatidate phosphatase
5. DG(22:1(13Z)/18:0/0:0) + Eicosapentaenoyl-CoA => TG(22:1(13Z)/18:0/20:5(5Z,8Z,11Z,14Z,17Z)) + Coenzyme A; catalysed by Diacylglycerol O-acyltransferase

Proteins
Glycerol-3-phosphate dehydrogenase [NAD(+)], cytoplasmic (GPD1, Q5EA88)

Metabolites
Coenzyme A; DG(22:1(13Z)/18:0/0:0); Dihydroxyacetone phosphate; Eicosapentaenoyl-CoA; Erucoyl-CoA; Glycerol 3-phosphate; Hydrogen Ion; LysoPA(22:1(13Z)/0:0); NAD; NADH; PA(22:1(13Z)/18:0); Phosphate; Stearoyl-CoA; TG(22:1(13Z)/18:0/20:5(5Z,8Z,11Z,14Z,17Z)); Water

Description
A triglyceride (TG, triacylglycerol, TAG, or triacylglyceride) is an ester derived from glycerol and three fatty acids. Triglycerides are the main constituents of body fat in humans and other animals, as well as vegetable fat. They are also present in the blood to enable the bidirectional transference of adipose fat and blood glucose from the liver, and are a major component of human skin oils. (Wikipedia) De novo biosynthesis of triglycerides is also known as the phosphatidic acid pathway, and it is mainly associated with the liver and adipose tissue. All membrane-localized enzymes are coloured dark green in the image. First, dihydroxyacetone phosphate (or glycerone phosphate) from glycolysis is used by the cytosolic enzyme glycerol-3-phosphate dehydrogenase [NAD(+)] to synthesize sn-glycerol 3-phosphate. Second, the mitochondrial outer membrane enzyme glycerol-3-phosphate acyltransferase esterifies an acyl-group to the sn-1 position of sn-glycerol 3-phosphate to form 1-acyl-sn-glycerol 3-phosphate (lysophosphatidic acid or LPA). The next three steps are localized to the endoplasmic reticulum membrane. The enzyme 1-acyl-sn-glycerol-3-phosphate acyltransferase converts LPA into phosphatidic acid (1,2-diacyl-sn-glycerol 3-phosphate) by esterifying an acyl-group to the sn-2 position of the glycerol backbone. Next, magnesium-dependent phosphatidate phosphatase catalyzes the conversion of phosphatidic acid into diacylglycerol. Last, the enzyme diacylglycerol O-acyltransferase synthesizes triacylglycerol from diacylglycerol and a fatty acyl-CoA.